Pyrimidine catabolism in Escherichia coli PA42
Subsystem of AGORA2 Escherichia coli PA42, a genome-scale metabolic model of Escherichia coli PA42, version 2.01. It holds 12 reactions and 7 genes.

- cytosine + H2O + H+ -> Ammonium + uracil in the cytosol. Cytosine Deaminase (EC 3.5.4.1), encoded by ECPA42_RS22440. Rhea 20608; KEGG R00974; MetaNetX MNXR96927.
- phosphate + Uridine <-> alpha-D-Ribose 1-phosphate + uracil in the cytosol. Pyrimidine-Nucleoside Phosphorylase (Uracil) (EC 2.4.2.2, 2.4.2.3), encoded by ECPA42_RS02160. Rhea 24391; KEGG R01876; MetaNetX MNXR103377.
- dUTP + H2O -> dUMP + H+ + Diphosphate in the cytosol. DUTP Diphosphatase (EC 3.6.1.-, 3.6.1.23, 3.6.1.9), encoded by ECPA42_RS03290. Rhea 10251; KEGG R02100; MetaNetX MNXR97822.
- dUMP + H2O -> Deoxyuridine + phosphate in the cytosol. 5-Nucleotidase (dUMP) (EC 3.1.3.5, 3.1.3.89), encoded by ECPA42_RS21725 or ECPA42_RS07780. Rhea 29358; KEGG R02102; MetaNetX MNXR102028.
- 5-Methylcytosine + H2O + H+ -> Ammonium + Thymine in the cytosol. 5-Methylcytosine aminohydrolase (EC 3.5.4.1), encoded by ECPA42_RS22440. MetaNetX MNXR83288.
- phosphate + Thymidine <-> 2-Deoxy-D-ribose 1-phosphate + Thymine in the cytosol. Thymidine Phosphorylase (EC 2.4.2.2, 2.4.2.4), encoded by ECPA42_RS24360. KEGG R01570; MetaNetX MNXR104887.
- H2O + UMP -> phosphate + Uridine in the cytosol. 5-Nucleotidase (UMP) (EC 3.1.3.5), encoded by ECPA42_RS21725. Rhea 29362; KEGG R00963; MetaNetX MNXR102032.
- dCMP + H2O -> Deoxycytidine + phosphate in the cytosol. 5-Nucleotidase (dCMP) (EC 3.1.3.5, 3.1.3.89), encoded by ECPA42_RS21725. Rhea 29366; KEGG R01664; MetaNetX MNXR102033.
- Deoxycytidine + H2O + H+ -> Deoxyuridine + Ammonium in the cytosol. Deoxycytidine Deaminase (EC 3.5.4.5), encoded by ECPA42_RS10765. Rhea 13436; KEGG R02485; MetaNetX MNXR97207.
- CMP + H2O -> Cytidine + phosphate in the cytosol. 5-Nucleotidase (CMP) (EC 3.1.3.5, 3.1.3.91), encoded by ECPA42_RS21725. Rhea 29370; KEGG R00511; MetaNetX MNXR102034.
- Cytidine + H2O + H+ -> Ammonium + Uridine in the cytosol. Cytidine Deaminase (EC 3.5.4.5), encoded by ECPA42_RS10765. Rhea 16072; KEGG R01878; MetaNetX MNXR97039.
- dTMP + H2O -> phosphate + Thymidine in the cytosol. 5-Nucleotidase (dTMP) (EC 3.1.3.35, 3.1.3.5, 3.1.3.89), encoded by ECPA42_RS21725. Rhea 11083; KEGG R01569; MetaNetX MNXR102035.